One subsystem of 1965570.0 (lanl/friendlyNets), a genome-scale metabolic model of Anaeromassilibacillus sp. An172: 15 reactions and 17 genes.
The model file names no subsystems; reactions are grouped by the subsystem or pathway that their identifiers have in BiGG, VMH, KEGG or MetaCyc, so a group may be only a fragment of its pathway.

- H2O + Salicin-6P → beta-D-Glucose 6-phosphate + Saligenin in the cytosol. Salicin 6-phosphate glucohydrolase (EC 3.2.1.86), encoded by WP_087376400.1.
- beta-D-Glucose 6-phosphate ⇌ D-fructose-6-phosphate in the cytosol. beta-D-Glucose 6-phosphate ketol-isomerase (EC 5.3.1.9), encoded by WP_087377795.1 or WP_087376850.1.
- Glyceraldehyde3-phosphate + NAD + Phosphate ⇌ 1,3-Bisphospho-D-glycerate + NADH + H+ in the cytosol. D-Glyceraldehyde-3-phosphate:NAD+ oxidoreductase(phosphorylating) (EC 1.2.1.12, 1.2.1.59), encoded by WP_087376384.1.
- ATP + 3-Phosphoglycerate ⇌ ADP + 1,3-Bisphospho-D-glycerate in the cytosol. ATP:3-phospho-D-glycerate 1-phosphotransferase (EC 2.7.2.3), encoded by WP_087377197.1.
- GTP + Oxaloacetate → CO2 + GDP + Phosphoenolpyruvate in the cytosol. GTP:oxaloacetate carboxy-lyase (adding GTP;phosphoenolpyruvate-forming) (EC 4.1.1.32), encoded by WP_087375834.1.
- 2-Phospho-D-glycerate ⇌ H2O + Phosphoenolpyruvate in the cytosol. 2-phospho-D-glycerate hydro-lyase (phosphoenolpyruvate-forming) (EC 4.2.1.11), encoded by WP_087376914.1.
- NAD + L-Lactate ⇌ NADH + Pyruvate + H+ in the cytosol. (S)-Lactate:NAD+ oxidoreductase (EC 1.1.1.27), encoded by WP_087376894.1.
- ATP + Pyruvate → ADP + Phosphoenolpyruvate + H+ in the cytosol. ATP:pyruvate 2-O-phosphotransferase (EC 2.7.1.40), encoded by WP_158096281.1.
- Pyruvate + TPP + H+ → 2-Hydroxyethyl-ThPP + CO2 in the cytosol. pyruvate:thiamin diphosphate acetaldehydetransferase (decarboxylating) (EC 1.2.4.1, 2.2.1.6, 4.1.1.1), encoded by WP_087377938.1 and (WP_087377936.1 or WP_087376019.1).
- Glyceraldehyde3-phosphate ⇌ Glycerone-phosphate in the cytosol. D-glyceraldehyde-3-phosphate aldose-ketose-isomerase (EC 5.3.1.1), encoded by WP_087377199.1.
- H2O + Arbutin-6P → Quinol + beta-D-Glucose 6-phosphate in the cytosol. Arbutin 6-phosphate glucohydrolase (EC 3.2.1.86), encoded by WP_087376400.1.
- 2-Phospho-D-glycerate ⇌ 3-Phosphoglycerate in the cytosol. 2-Phospho-D-glycerate 2,3-phosphomutase (EC 5.4.2.1, 5.4.2.11, 5.4.2.12), encoded by WP_087377201.1.
- Ethanol + NAD ⇌ NADH + H+ + Acetaldehyde in the cytosol. Ethanol:NAD+ oxidoreductase (EC 1.1.1.1, 1.1.1.71), encoded by WP_087377832.1.
- ATP + CoA + Acetate → PPi + AMP + Acetyl-CoA + H+ in the cytosol. Acetate:CoA ligase (AMP-forming) (EC 6.2.1.1), encoded by WP_087376406.1.
- D-Glucose ⇌ beta-D-Glucose in the cytosol. D-glucose 1-epimerase (EC 5.1.3.3), encoded by WP_158096225.1.

Subsystem: Glycolysis / Gluconeogenesis